alpha-Linolenic acid metabolism in an organism or community that the file does not name
Subsystem of iCZ946 (ecunha1996/model_analysis), a genome-scale metabolic model of an organism or community that the file does not name. It holds 19 reactions and 12 genes.

1. linoleate 13S-lipoxygenase (LNLNCALO), EC 1.13.11.12
   alpha-Linolenic acid, C18:3, n-3 + O2 => (9Z,11E,15Z)-(13S)-Hydroperoxyoctadeca-9,11,15-trienoate  (cytoplasm)
   Genes: GL433835.1.92

2. (9Z,11E,15Z)-(13S)-hydroperoxyoctadeca-9,11,15-trienoate 12,13-hydro-lyase (HPOTHL), EC 4.2.1.92
   (9Z,11E,15Z)-(13S)-Hydroperoxyoctadeca-9,11,15-trienoate => H2O + (9Z,15Z)-(13S)-12,13-Epoxyoctadeca-9,11,15-trienoate  (cytoplasm)
   Genes: maker_Scaffold_1389-augustus-gene-0.53

3. (9Z)-(13S)-12,13-Epoxyoctadeca-9,11,15-trienoate isomerase (EOTREI), EC 5.3.99.6
   (9Z,15Z)-(13S)-12,13-Epoxyoctadeca-9,11,15-trienoate => (15Z)-12-Oxophyto-10,15-dienoate  (cytoplasm)

4. 12-oxophytodienoic acid reductase (OPDAR), EC 1.3.1.42
   H+ + NADPH + (15Z)-12-Oxophyto-10,15-dienoate => NADP+ + 8-[(1R,2R)-3-Oxo-2-{(Z)-pent-2-enyl}cyclopentyl]octanoate  (cytoplasm)
   Genes: maker_Scaffold_17-augustus-gene-0.42

5. OPC-8:0 CoA ligase (OPC8COAL), EC 6.2.1.-
   ATP + CoA + 8-[(1R,2R)-3-Oxo-2-{(Z)-pent-2-enyl}cyclopentyl]octanoate => AMP + Diphosphate + OPC8-CoA  (cytoplasm)
   Genes: maker_Scaffold_198-augustus-gene-0.150

6. OPC-8:0 CoA:oxygen 2-oxidoreductase (OPC8COAOR), EC 1.3.3.6
   FAD + OPC8-CoA => FADH2 + trans-2-Enoyl-OPC8-CoA  (cytoplasm)
   Genes: (maker_Scaffold_149-augustus-gene-0.129) or (genemark_Scaffold_2362-abinit-gene-0.3) or (genemark_Scaffold_97-abinit-gene-0.20) or (maker_Scaffold_58-augustus-gene-0.54) or (maker_Scaffold_245-augustus-gene-0.27) or (genemark_Scaffold_1220-abinit-gene-0.13)

7. trans-2-enoyl-OPC-8:0 CoA hydratase (OPC8COAT2EH), EC 4.2.1.17
   H2O + trans-2-Enoyl-OPC8-CoA => 3-Hydroxy-OPC8-CoA  (cytoplasm)
   Genes: maker_Scaffold_1108-snap-gene-0.33

8. 3-hydroxy-OPC-8:0 CoA dehydrogenase (OPC8COA3HDH), EC 4.2.1.17
   NAD+ + 3-Hydroxy-OPC8-CoA => H+ + NADH + 3-Oxo-OPC8-CoA  (cytoplasm)
   Genes: maker_Scaffold_1108-snap-gene-0.33

9. OPC-6:0 CoA:acetyl-CoA acyltransferase (OPC6COAAT), EC 2.3.1.16
   CoA + 3-Oxo-OPC8-CoA => Acetyl-CoA + OPC6-CoA  (cytoplasm)
   Genes: maker_Scaffold_53-snap-gene-0.110

10. OPC-6:0 CoA:oxygen 2-oxidoreductase (OPC6COAOR), EC 1.3.3.6
   FAD + OPC6-CoA => FADH2 + trans-2-Enoyl-OPC6-CoA  (cytoplasm)
   Genes: (maker_Scaffold_149-augustus-gene-0.129) or (genemark_Scaffold_2362-abinit-gene-0.3) or (genemark_Scaffold_97-abinit-gene-0.20) or (maker_Scaffold_58-augustus-gene-0.54) or (maker_Scaffold_245-augustus-gene-0.27) or (genemark_Scaffold_1220-abinit-gene-0.13)

11. trans-2-enoyl-OPC-6:0 CoA hydratase (OPC6COAT2EH), EC 4.2.1.17
   H2O + trans-2-Enoyl-OPC6-CoA => 3-Hydroxy-OPC6-CoA  (cytoplasm)
   Genes: maker_Scaffold_1108-snap-gene-0.33

12. 3-hydroxy-OPC-6:0 CoA dehydrogenase (OPC6COA3HDH), EC 4.2.1.17
   NAD+ + 3-Hydroxy-OPC6-CoA => H+ + NADH + 3-Oxo-OPC6-CoA  (cytoplasm)
   Genes: maker_Scaffold_1108-snap-gene-0.33

13. OPC-4:0 CoA:acetyl-CoA acyltransferase (OPC4COAAT), EC 2.3.1.16
   CoA + 3-Oxo-OPC6-CoA => Acetyl-CoA + OPC4-CoA  (cytoplasm)
   Genes: maker_Scaffold_53-snap-gene-0.110

14. OPC-4:0 CoA:oxygen 2-oxidoreductase (OPC4COAOR), EC 1.3.3.6
   FAD + OPC4-CoA => FADH2 + trans-2-Enoyl-OPC4-CoA  (cytoplasm)
   Genes: (maker_Scaffold_149-augustus-gene-0.129) or (genemark_Scaffold_2362-abinit-gene-0.3) or (genemark_Scaffold_97-abinit-gene-0.20) or (maker_Scaffold_58-augustus-gene-0.54) or (maker_Scaffold_245-augustus-gene-0.27) or (genemark_Scaffold_1220-abinit-gene-0.13)

15. trans-2-enoyl-OPC-4:0 CoA hydratase (OPC4COAT2EH), EC 4.2.1.17
   H2O + trans-2-Enoyl-OPC4-CoA => 3-Hydroxy-OPC4-CoA  (cytoplasm)
   Genes: maker_Scaffold_1108-snap-gene-0.33

16. 3-hydroxy-OPC-4:0 CoA dehydrogenase (OPC4COA3HDH), EC 4.2.1.17
   NAD+ + 3-Hydroxy-OPC4-CoA => H+ + NADH + 3-Oxo-OPC4-CoA  (cytoplasm)
   Genes: maker_Scaffold_1108-snap-gene-0.33

17. (+)-7-isojasmonic acid CoA:acetyl-CoA acyltransferase (IJASA7COAAT), EC 2.3.1.16
   CoA + 3-Oxo-OPC4-CoA => Acetyl-CoA + (+)-7-Isojasmonic acid CoA  (cytoplasm)
   Genes: maker_Scaffold_53-snap-gene-0.110

18. (+)-7-isojasmonic acid synthesis (IJASA7S), EC 6.2.1.-
   H2O + (+)-7-Isojasmonic acid CoA => CoA + (+)-7-Isojasmonic acid  (cytoplasm)

19. (-)-Jasmonic acid isomerase (JASAI)
   (+)-7-Isojasmonic acid => (-)-Jasmonic acid  (cytoplasm)

Genes: GL433835.1.92, maker_Scaffold_1389-augustus-gene-0.53, maker_Scaffold_17-augustus-gene-0.42, maker_Scaffold_198-augustus-gene-0.150, maker_Scaffold_149-augustus-gene-0.129, genemark_Scaffold_2362-abinit-gene-0.3, genemark_Scaffold_97-abinit-gene-0.20, maker_Scaffold_58-augustus-gene-0.54, maker_Scaffold_245-augustus-gene-0.27, genemark_Scaffold_1220-abinit-gene-0.13, maker_Scaffold_1108-snap-gene-0.33, maker_Scaffold_53-snap-gene-0.110